AGORA2 Bifidobacterium animalis lactis DSM 10140: Vitamin B6 metabolism
Organism: Bifidobacterium animalis lactis DSM 10140
6 reactions and 6 genes.

- Glyceraldehyde 3-phosphate + L-glutamine + D-ribulose 5-phosphate(2-) -> L-glutamate + 3 H2O + H+ + phosphate + Pyridoxal 5-phosphate in the cytosol. Pyridoxine biosynthesis glutamine amidotransferase (EC 2.4.2.-), encoded by 555970.12.peg.1413 or 555970.12.peg.1414.
- L-glutamate + 2-Oxo-3-hydroxy-4-phosphobutanoate <-> 2-Oxoglutarate + O-Phospho-4-hydroxy-L-threonine in the cytosol. O-Phospho-4-hydroxy-L-threonine:2-oxoglutarate aminotransferase (EC 2.6.1.52), encoded by 555970.3.458.peg.
- H2O + O-Phospho-4-hydroxy-L-threonine -> 4-Hydroxy-L-threonine + phosphate in the cytosol. 4-Hydroxy-L-threonine synthase (EC 4.2.3.1), encoded by 555970.12.peg.759.
- ATP + Pyridoxamine -> ADP + H+ + Pyridoxamine 5-phosphate in the cytosol. Pyridoxamine Kinase (EC 2.7.1.35), encoded by 555970.12.peg.1078.
- ATP + Pyridoxal -> ADP + H+ + Pyridoxal 5-phosphate in the cytosol. Pyridoxal Kinase (EC 2.7.1.35), encoded by 555970.3.1063_11.peg.
- ATP + Pyridoxine -> ADP + H+ + Pyridoxine 5-phosphate in the cytosol. Pyridoxine Kinase (EC 2.7.1.35), encoded by 555970.12.peg.1078.

Genes: 555970.12.peg.759, 555970.3.458.peg, 555970.12.peg.1413, 555970.12.peg.1414, 555970.12.peg.1078, 555970.3.1063_11.peg